Model Exported from COBRA Toolbox (emilpaulitz/PCM): porphyrin and chlorophyll metabolism
Organism: an organism or community that the file does not name
29 reactions and 28 genes.

- NADPH + Divinyl chlorophyllide a <=> NADP+ + H+, proton + Chlorophyllide a in the chloroplast. chlorophyllide-a:NADP+ oxidoreductase (EC 1.3.1.75), encoded by ATSah_0_5G26180.
- NADP+ + Chlorophyllide a <=> NADPH + H+, proton + Protochlorophyllide in the chloroplast. Chlorophyllide-a:NADP+ 7,8-oxidoreductase (EC 1.3.1.33), encoded by ATSah_0_4G35760 or ATSah_0_5G52570.
- NADPH + H+, proton + L-Glutamyl-tRNA(Glu) <=> NADP+ + tRNA(Glu) + S-4-Amino-5-oxopentanoate in the chloroplast. L-glutamate-semialdehyde: NADP+ oxidoreductase(L-glutamyl-tRNA(Glu)-forming) (EC 1.2.1.70), no gene assigned.
- S-4-Amino-5-oxopentanoate => 5-Aminolevulinate in the chloroplast. (S)-4-Amino-5-oxopentanoate 4,5-aminomutase (EC 5.4.3.8), encoded by ATSah_0_3G44180 or ATSah_0_5G61680.
- 2 5-Aminolevulinate => 2 H2O, water + H+, proton + Porphobilinogen in the chloroplast. porphobilinogen synthase (EC 4.2.1.24), encoded by ATSah_0_1G62090.
- H2O, water + 4 Porphobilinogen => 4 Ammonia + Hydroxymethylbilane in the chloroplast. uroporphyrinogen I synthetase d0 (EC 2.5.1.61), encoded by ATSah_0_5G16960.
- Hydroxymethylbilane <=> H2O, water + Uroporphyrinogen_III in the chloroplast. URO-synthase_d0 (EC 4.2.1.75), encoded by ATSah_0_2G27090.
- H2O, water + Adenosine 5-triphosphate + Magnesium_cation + Protoporphyrin <=> Adenosine 5-diphosphate + Orthophosphate + 3 H+, proton + Magnesium_protoporphyrin in the chloroplast. Mg-protoporphyrin IX magnesio-lyase d0 (EC 6.6.1.1), encoded by (ATSah_0_1G17330 and (ATSah_0_4G26630 or ATSah_0_5G44670) and ATSah_0_5G21430) or (ATSah_0_1G17330 and ATSah_0_5G21430 and (ATSah_0_4G26630 or ATSah_0_5G44670)).
- NADP+ + Divinyl chlorophyllide a <=> NADPH + 3 H+, proton + Divinylprotochlorophyllide in the chloroplast. chlorophyllide-a:NADP+ 7,8-oxidoreductase (EC 1.3.1.33), encoded by ATSah_0_4G35760 or ATSah_0_5G52570.
- NADPH + H+, proton + Divinylprotochlorophyllide => NADP+ + Protochlorophyllide in the chloroplast. chlorophyllide-a:NADP+ oxidoreductase (EC 1.3.1.75), encoded by ATSah_0_5G26180.
- NADPH + O2, oxygen + H+, proton + Chlorophyllide a => H2O, water + NADP+ + 7(1)-Hydroxychlorophyllide_a in the chloroplast. chlorophyllide-a,NADPH:oxygen 7(1)-oxidoreductase (hydroxylating) (EC 1.14.13.122), encoded by ATSah_0_1G42540.
- O2, oxygen + 4 H+, proton + 4 Fe2+ <=> 2 H2O, water + 4 Fe3+ in the chloroplast. Fe(II):oxygen oxidoreductase; (EC 1.16.3.1), encoded by At2g40300 or At5g01600 or At3g11050 or At3g56090.
- NADPH + O2, oxygen + H+, proton + 7(1)-Hydroxychlorophyllide_a => 2 H2O, water + NADP+ + Chlorophyllide_b in the chloroplast. 7(1)-hydroxychlorophyllide-a,NADPH:oxygen 7(1)-oxidoreductase (EC 1.14.13.122), encoded by ATSah_0_1G42540.
- 2 H+, proton + [PR010401] Phytyl_diphosphate + Chlorophyllide_b <=> Diphosphate, Pyrophosphate + [PR010401] Chlorophyll_b in the chloroplast. chlorophyll synthase (EC 2.5.1.62), encoded by ATSah_0_3G47080.
- H+, proton + Chlorophyllide a + [PR010401] Phytyl_diphosphate <=> Diphosphate, Pyrophosphate + [PR010401] Chlorophyll_a in the chloroplast. chlorophyll synthase (EC 2.5.1.62), encoded by ATSah_0_3G47080.
- NAD+ + 7(1)-Hydroxychlorophyll_a <=> NADH + [PR010401] Chlorophyll_b in the chloroplast. chlorophyllide b reductase d0 (EC 1.1.1.294), encoded by ATSah_0_5G13690.
- NADP+ + 7(1)-Hydroxychlorophyll_a <=> NADPH + [PR010401] Chlorophyll_b in the chloroplast. chlorophyllide b reductase d0 (EC 1.1.1.294), encoded by ATSah_0_5G13690.
- NAD+ + 7(1)-Hydroxychlorophyllide_a <=> NADH + H+, proton + Chlorophyllide_b in the chloroplast. chlorophyllide b reductase d0 (EC 1.1.1.294), encoded by ATSah_0_5G13690.
- 2 NADPH + 2 O2, oxygen + 2 H+, proton + Chlorophyllide a => 3 H2O, water + 2 NADP+ + Chlorophyllide_b in the chloroplast. chlorophyllide-a oxygenase (EC 1.14.13.122), encoded by ATSah_0_1G42540.
- NADP+ + 7(1)-Hydroxychlorophyllide_a <=> NADPH + H+, proton + Chlorophyllide_b in the chloroplast. chlorophyllide b reductase d0 (EC 1.1.1.294), encoded by ATSah_0_5G13690.
- 4 H+, proton + Uroporphyrinogen_III => 4 CO2, carbon dioxide + Coproporphyrinogen_III in the chloroplast. uroporphyrinogen III decarboxylase d0 (EC 4.1.1.37), encoded by ATSah_0_2G40640 or ATSah_0_3G24020.
- O2, oxygen + 2 H+, proton + Coproporphyrinogen_III => 2 H2O, water + 2 CO2, carbon dioxide + Protoporphyrinogen_IX in the chloroplast. coproporphyrinogen III oxidase d0 (EC 1.3.3.3), encoded by ATSah_0_1G12380 or ATSah_0_4G14150.
- 3 O2, oxygen + Protoporphyrinogen_IX => 3 Hydrogen peroxide + Protoporphyrin in the chloroplast. protoporphyrinogen-IX:oxygen oxidoreductase (EC 1.3.3.4), encoded by ATSah_0_4G12560.
- Protoporphyrin + Fe2+ <=> 2 H+, proton + Heme in the chloroplast. protoheme ferro-lyase (protoporphyrin-forming) (EC 4.98.1.1), encoded by At5g26030 or At2g30390.
- NADPH + O2, oxygen + H+, proton + Magnesium protoporphyrin monomethyl ester => H2O, water + NADP+ + 13(1)-Hydroxy-magnesium-protoporphyrin IX 13-monomethyl ester in the chloroplast. magnesium-protoporphyrin IX monomethyl ester (oxidative) cyclase (EC 1.14.13.81), encoded by ATSah_0_3G52030.
- NADPH + O2, oxygen + H+, proton + 13(1)-Hydroxy-magnesium-protoporphyrin IX 13-monomethyl ester => 2 H2O, water + NADP+ + 13(1)-Oxo-magnesium-protoporphyrin IX 13-monomethyl ester in the chloroplast. magnesium-protoporphyrin IX monomethyl ester (oxidative) cyclase (EC 1.14.13.81), encoded by ATSah_0_3G52030.
- NADPH + O2, oxygen + 13(1)-Oxo-magnesium-protoporphyrin IX 13-monomethyl ester => 2 H2O, water + NADP+ + Divinylprotochlorophyllide in the chloroplast. magnesium-protoporphyrin IX monomethyl ester (oxidative) cyclase (EC 1.14.13.81), encoded by ATSah_0_3G52030.
- S-Adenosylmethionine + Magnesium_protoporphyrin <=> Adenosylhomocysteine + Magnesium protoporphyrin monomethyl ester in the chloroplast. S-adenosyl-L-methionine:magnesium-protoporphyrin-IX O-methyltransferase (EC 2.1.1.11), encoded by ATSah_0_4G33280.
- Adenosine 5-triphosphate + Glutamate + tRNA(Glu) => Diphosphate, Pyrophosphate + Adenosine 5-monophosphate + L-Glutamyl-tRNA(Glu) in the chloroplast. glutamate-tRNA synthetase (EC 6.1.1.17), no gene assigned.